One subsystem of Gut microbiome atlas model msp_0123, a genome-scale metabolic model of Prevotella sp. CAG:520 (metagenomic species pangenome msp_0123): 16 reactions.
The model file names no subsystems; reactions are grouped by the subsystem or pathway that their identifiers have in BiGG, VMH, KEGG or MetaCyc, so a group may be only a fragment of its pathway.

1. ATP:D-ribose 5-phosphotransferase, EC 2.7.1.15
   ATP + D-Ribose -> ADP + ribose-5-phosphate  (cytosol)

2. ATP:D-ribose-5-phosphate pyrophosphotransferase, EC 2.7.6.1
   ATP + ribose-5-phosphate -> AMP + PRPP  (cytosol)

3. D-Ribose-5-phosphate ketol-isomerase, EC 5.3.1.6
   ribose-5-phosphate <-> D-Ribulose5-phosphate  (cytosol)

4. 6-Phospho-D-gluconate:NADP+ 2-oxidoreductase (decarboxylating), EC 1.1.1.44
   NADP + 6-Phospho-D-gluconate <-> NADPH + CO2 + D-Ribulose5-phosphate  (cytosol)

5. D-Ribulose-5-phosphate 3-epimerase, EC 5.1.3.1
   D-Ribulose5-phosphate <-> D-Xylulose5-phosphate  (cytosol)

6. D-arabino-3-Hexulose 6-phosphate formaldehyde-lyase, EC 4.1.2.-
   Formaldehyde + D-Ribulose5-phosphate -> D-arabino-6-Phospho-hex-3-ulose  (cytosol)

7. D-Ribose 1,5-phosphomutase, EC 5.4.2.2, 5.4.2.7
   Ribose 1-phosphate <-> ribose-5-phosphate  (cytosol)

8. 2-Deoxy-D-ribose-5-phosphate acetaldehyde-lyase, EC 4.1.2.4
   deoxyribose-5-phosphate <-> Acetaldehyde + Glyceraldehyde3-phosphate  (cytosol)

9. Sedoheptulose-7-phosphate:D-glyceraldehyde-3-phosphate, EC 2.2.1.1
   Glyceraldehyde3-phosphate + Sedoheptulose7-phosphate -> ribose-5-phosphate + D-Xylulose5-phosphate  (cytosol)

10. 2-dehydro-3-deoxy-D-gluconate-6-phosphate, EC 4.1.2.14
   2-Keto-3-deoxy-6-phosphogluconate <-> Pyruvate + Glyceraldehyde3-phosphate  (cytosol)

11. beta-D-Glucose:NAD+ 1-oxoreductase, EC 1.1.1.47
   NAD + beta-D-Glucose <-> NADH + H+ + Gluconolactone  (cytosol)

12. beta-D-Glucose:NADP+ 1-oxoreductase, EC 1.1.1.47
   NADP + beta-D-Glucose <-> NADPH + H+ + Gluconolactone  (cytosol)

13. ATP:2-dehydro-3-deoxy-D-gluconate 6-phosphotransferase, EC 2.7.1.45
   ATP + 2-keto-3-deoxygluconate -> ADP + 2-Keto-3-deoxy-6-phosphogluconate  (cytosol)

14. 6-Phospho-D-glucono-1,5-lactone lactonohydrolase, EC 3.1.1.31
   H2O + 6-phospho-D-glucono-1-5-lactone -> H+ + 6-Phospho-D-gluconate  (cytosol)

15. Deoxyribokinase, EC 2.7.1.15
   ADP + deoxyribose-5-phosphate <-> ATP + Thyminose  (cytosol)

16. glycerate kinase, EC 2.7.1.31
   ATP + Glycerate -> ADP + 2-Phospho-D-glycerate  (cytosol)

Subsystem: Pentose phosphate pathway